One subsystem of MEint885_SEED_model (joshamilton/Hamilton_acI_2017), a genome-scale metabolic model of an organism or community that the file does not name: 6 reactions and 8 genes.
The model file names no subsystems; reactions are grouped by the subsystem or pathway that their identifiers have in BiGG, VMH, KEGG or MetaCyc, so a group may be only a fragment of its pathway.

- L-Serine + Acetyl-CoA → CoA + O-Acetyl-L-serine in the cytosol_0. serine O-acetyltransferase (EC 2.3.1.30), encoded by MEint885_CDS_1232.
- H2S + O-Acetyl-L-serine → H+ + L-Cysteine + Acetate in the cytosol_0. O3-Acetyl-L-serine acetate-lyase (adding hydrogen sulfide) (EC 2.5.1.47), encoded by MEint885_CDS_1233.
- H2O + S-Adenosyl-homocysteine ⇌ Adenosine + Homocysteine in the cytosol_0. S-Adenosyl-L-homocysteine hydrolase (EC 3.3.1.1), encoded by MEint885_CDS_1646 or MEint885_CDS_1095.
- 5-Methyltetrahydrofolate + Homocysteine ⇌ L-Methionine + Tetrahydrofolate in the cytosol_0. 5-Methyltetrahydrofolate:L-homocysteine S-methyltransferase (EC 2.1.1.14), encoded by MEint885_CDS_1132 or MEint885_CDS_1723.
- L-Methionine + ATP + H2O → Phosphate + S-Adenosyl-L-methionine + PPi in the cytosol_0. ATP:L-methione S-adenosyltransferase (EC 2.5.1.6), encoded by MEint885_CDS_1562.
- trdox + L-Methionine + H2O ⇌ L-Methionine S-oxide + trdrd in the cytosol_0. L-methionine:oxidized-thioredoxin S-oxidoreductase (EC 1.8.4.13), encoded by MEint885_CDS_1336.

Subsystem: Cysteine and methionine metabolism